One subsystem of YK0002 (franciscozorrilla/melanie_screen_GEMs), a genome-scale metabolic model of an organism or community that the file does not name: 8 reactions and 9 genes.
The model file names no subsystems; reactions are grouped by the subsystem or pathway that their identifiers have in BiGG, VMH, KEGG or MetaCyc, so a group may be only a fragment of its pathway.

reaction | equation | compartment | EC | gene rule | PMID
Oxoglutarate dehydrogenase (dihydrolipoamide S-succinyltransferase) | Coenzyme A + S Succinyldihydrolipoamide → Succinyl-CoA + Dihydrolipoamide | cytosol | 2.3.1.61 | - | -
Succinyl-CoA synthetase (ADP-forming) | ATP + Coenzyme A + Succinate ⇌ ADP + Phosphate + Succinyl-CoA | cytosol | 6.2.1.5 | - | -
2-Oxogluterate dehydrogenase | 2-Oxoglutarate + Coenzyme A + Nicotinamide adenine dinucleotide → CO2 + Nicotinamide adenine dinucleotide - reduced + Succinyl-CoA | cytosol | 2.3.1.61 | NZ_CP030105_1_1486 | -
Citrate lyase | Citrate → Acetate + Oxaloacetate | cytosol | 4.1.3.6 | NZ_CP030105_1_548 or (NZ_CP030105_1_546 and NZ_CP030105_1_548) or (NZ_CP030105_1_548 and NZ_CP030105_1_552) or (NZ_CP030105_1_546 and NZ_CP030105_1_547 and NZ_CP030105_1_548) or (NZ_CP030105_1_546 and NZ_CP030105_1_548 and NZ_CP030105_1_552) | -
Malate dehydrogenase | L-Malate + Nicotinamide adenine dinucleotide ⇌ H+ + Nicotinamide adenine dinucleotide - reduced + Oxaloacetate | cytosol | 1.1.1.37 | NZ_CP030105_1_1661 or NZ_CP030105_1_2245 | -
Fumarate reductase | Fumarate + Menaquinol 8 → Menaquinone 8 + Succinate | cytosol | - | NZ_CP030105_1_2505 | -
Fumarase | Fumarate + H2O ⇌ L-Malate | cytosol | 4.2.1.2 | NZ_CP030105_1_550 | -
Ferredoxin oxidoreductase | 2-Oxoglutarate + Coenzyme A + Ferredoxin (oxidized form 4:2) → CO2 + H+ + Succinyl-CoA + Ferredoxin (reduced form 4:2) | cytosol | - | - | -

Subsystem: Citric Acid Cycle